Nocardia farcinica IFM 10152 SEED model (ModelSEED/ProjectNotebooks): Reactions with no subsystem (part 1 of 4)
Organism: Nocardia farcinica IFM 10152
572 reactions and 454 genes.

- H2O + 2-Acyl-sn-glycero-3-phosphoglycerol octadec-11-enoyl ⇌ H+ + Glycerophosphoglycerol + octadecenoate in the cytosol. Lysophospholipase L2 (2-acylglycerophosphoglycerol, n-C18:1) (EC 3.1.1.5), encoded by (peg.1683) or (peg.2903).
- H2O + 2-Acyl-sn-glycero-3-phosphoglycerol octadecanoyl ⇌ H+ + Glycerophosphoglycerol + ocdca_C18H35O2 in the cytosol. Lysophospholipase L2 (2-acylglycerophosphoglycerol, n-C18:0) (EC 3.1.1.5), encoded by (peg.1683) or (peg.2903).
- H2O + 1-Acyl-sn-glycero-3-phosphoglycerol dodecanoyl ⇌ H+ + ddca + Glycerophosphoglycerol in the cytosol. Lysophospholipase L1 (2-acylglycerophosphoglycerol, n-C12:0) (periplasm) (EC 3.1.1.5), encoded by (peg.1683) or (peg.2903).
- H2O + 1-Acyl-sn-glycero-3-phosphoethanolamine dodecanoyl ⇌ H+ + Glycerophosphoethanolamine + ddca in the cytosol. Lysophospholipase L1 (2-acylglycerophosphoethanolamine, n-C12:0) (periplasm) (EC 3.1.1.5), encoded by (peg.1683) or (peg.2903).
- H2O + 2-Acyl-sn-glycero-3-phosphoethanolamine hexadec-9-enoyl ⇌ H+ + Glycerophosphoethanolamine + hexadecenoate in the cytosol. Lysophospholipase L2 (2-acylglycerophosphoethanolamine, n-C16:1) (EC 3.1.1.5), encoded by (peg.1683) or (peg.2903).
- H2O + 1-Acyl-sn-glycero-3-phosphoethanolamine hexadec-9-enoyl ⇌ H+ + Glycerophosphoethanolamine + hexadecenoate in the cytosol. Lysophospholipase L1 (2-acylglycerophosphoethanolamine, n-C16:1) (periplasm) (EC 3.1.1.5), encoded by (peg.1683) or (peg.2903).
- H2O + L-2-Lysophosphatidylethanolamine ⇌ H+ + Glycerophosphoethanolamine + octadecenoate in the cytosol. Lysophospholipase L1 (2-acylglycerophosphoethanolamine, n-C18:1) (periplasm) (EC 3.1.1.5), encoded by (peg.1683) or (peg.2903).
- H2O + 2-Acyl-sn-glycero-3-phosphoethanolamine octadec-11-enoyl ⇌ H+ + Glycerophosphoethanolamine + octadecenoate in the cytosol. Lysophospholipase L2 (2-acylglycerophosphoethanolamine, n-C18:1) (EC 3.1.1.5), encoded by (peg.1683) or (peg.2903).
- H2O + 1-Acyl-sn-glycero-3-phosphoethanolamine tetradec-7-enoyl ⇌ H+ + Glycerophosphoethanolamine + tetradecenoate in the cytosol. Lysophospholipase L1 (2-acylglycerophosphoethanolamine, n-C14:1) (periplasm) (EC 3.1.1.5), encoded by (peg.1683) or (peg.2903).
- H2O + 2-Acyl-sn-glycero-3-phosphoethanolamine tetradec-7-enoyl ⇌ H+ + Glycerophosphoethanolamine + tetradecenoate in the cytosol. Lysophospholipase L2 (2-acylglycerophosphoethanolamine, n-C14:1) (EC 3.1.1.5), encoded by (peg.1683) or (peg.2903).
- H2O + 2-Acyl-sn-glycero-3-phosphoethanolamine (n-C18:0) ⇌ H+ + Glycerophosphoethanolamine + ocdca_C18H35O2 in the cytosol. Lysophospholipase L2 (2-acylglycerophosphoethanolamine, n-C18:0) (EC 3.1.1.5), encoded by (peg.1683) or (peg.2903).
- H2O + 1-Acyl-sn-glycero-3-phosphoethanolamine hexadecanoyl ⇌ H+ + Palmitate + Glycerophosphoethanolamine in the cytosol. Lysophospholipase L1 (2-acylglycerophosphoethanolamine, n-C16:0) (periplasm) (EC 3.1.1.5), encoded by (peg.1683) or (peg.2903).
- H2O + 1-Acyl-sn-glycero-3-phosphoglycerol hexadecanoyl ⇌ H+ + Palmitate + Glycerophosphoglycerol in the cytosol. Lysophospholipase L1 (2-acylglycerophosphoglycerol, n-C16:0) (periplasm) (EC 3.1.1.5), encoded by (peg.1683) or (peg.2903).
- H2O + 2-hexadecanoyl-sn-glycerol 3-phosphate ⇌ H+ + Glycerol-3-phosphate + Palmitate in the cytosol. Lysophospholipase L2 (2-acylglycerophosphotidate, n-C16:0) (EC 3.1.1.5), encoded by (peg.1683) or (peg.2903).
- H2O + 1-hexadec-9-enoyl-sn-glycerol 3-phosphate ⇌ H+ + Glycerol-3-phosphate + hexadecenoate in the cytosol. Lysophospholipase L1 (2-acylglycerophosphotidate, n-C16:1) (periplasm) (EC 3.1.1.5), encoded by (peg.1683) or (peg.2903).
- H2O + 2-octadec-11-enoyl-sn-glycerol 3-phosphate ⇌ H+ + Glycerol-3-phosphate + octadecenoate in the cytosol. Lysophospholipase L2 (2-acylglycerophosphotidate, n-C18:1) (EC 3.1.1.5), encoded by (peg.1683) or (peg.2903).
- Glycerol-3-phosphate + CDP-1,2-dioctadecanoylglycerol ⇌ CMP + Phosphatidylglycerophosphate dioctadecanoyl in the cytosol. Phosphatidylglycerol synthase (n-C18:0) (EC 2.7.8.5), encoded by (peg.2447) or (peg.3614) or (peg.3755).
- H2O + 1-octadecanoyl-sn-glycerol 3-phosphate ⇌ H+ + Glycerol-3-phosphate + ocdca_C18H35O2 in the cytosol. Lysophospholipase L1 (2-acylglycerophosphotidate, n-C18:0) (periplasm) (EC 3.1.1.5), encoded by (peg.1683) or (peg.2903).
- Glycerol-3-phosphate + Myristoyl-ACP → ACP + 1-tetradecanoyl-sn-glycerol 3-phosphate in the cytosol. glycerol-3-phosphate acyltransferase (C14:0) (EC 2.3.1.15), encoded by peg.675.
- Isobutyryl-CoA + ACP ⇌ CoA + isobutyryl-ACP in the cytosol. 2-methylpropionyl-CoA:[acyl-carrier-protein] transferase (EC 2.3.1.0), encoded by peg.1636.
- H+ + Malonyl-acyl-carrierprotein- + isobutyryl-ACP → CO2 + ACP + 4-methyl-3-oxo-pentanoyl-ACP in the cytosol. 2-methylpropionyl-ACP:malonyl-[acyl-carrier-protein] C-acyltransferase (decarboxylating) (EC 2.3.1.0), encoded by (peg.1469 and peg.1638) or (peg.1469 and peg.1913) or (peg.1638 and peg.3374) or (peg.1638 and peg.4786) or (peg.1638 and peg.5078) or (peg.1638 and peg.5186) or (peg.1638 and peg.5306) or (peg.1913 and peg.3374) or (peg.1913 and peg.4786) or (peg.1913 and peg.5078) or (peg.1913 and peg.5186) or (peg.1913 and peg.5306).
- Isovaleryl-CoA + ACP ⇌ CoA + isovaleryl-ACP in the cytosol. 3-methylbutanoyl-CoA:[acyl-carrier-protein] transferase (EC 2.3.1.0), encoded by peg.1636.
- H+ + Malonyl-acyl-carrierprotein- + isovaleryl-ACP → CO2 + ACP + 5-methyl-3-oxo-hexanoyl-ACP in the cytosol. 3-methylbutanoyl-ACP:malonyl-[acyl-carrier-protein] C-acyltransferase (decarboxylating) (EC 2.3.1.0), encoded by (peg.1469 and peg.1638) or (peg.1469 and peg.1913) or (peg.1638 and peg.3374) or (peg.1638 and peg.4786) or (peg.1638 and peg.5078) or (peg.1638 and peg.5186) or (peg.1638 and peg.5306) or (peg.1913 and peg.3374) or (peg.1913 and peg.4786) or (peg.1913 and peg.5078) or (peg.1913 and peg.5186) or (peg.1913 and peg.5306).
- CoA + 14-methyl-pentadecanoyl-ACP ⇌ fa6coa + ACP in the cytosol. 14-methyl-pentadecanoyl-ACP:[acyl-carrier-protein] transferase (EC 2.3.1.0), encoded by peg.1636.
- fa6coa + 1-isohexadecanoyl-sn-glycerol 3-phosphate → CoA + 1,2-diisohexadecanoyl-sn-glycerol 3-phosphate in the cytosol. isohexadecanoyl-1-acylglycerol-3-phosphate O-acyltransferase (EC 2.3.1.51), encoded by (peg.1728) or (peg.224 and peg.225) or (peg.4117) or (peg.674).
- CTP + 1,2-diisohexadecanoyl-sn-glycerol 3-phosphate ⇌ PPi + CDP-1,2-diisohexadecanoylglycerol in the cytosol. isohexadecanoyl-phosphatidate cytidylyltransferase (EC 2.7.7.41), encoded by peg.3984.
- Glycerol-3-phosphate + CDP-1,2-diisohexadecanoylglycerol ⇌ CMP + Diisohexadecanoylphosphatidylglycerophosphate in the cytosol. isohexadecanoyl-CDPdiacylglycerol:sn-glycerol-3-phosphate 3-phosphatidyltransferase (EC 2.7.8.5), encoded by (peg.2447) or (peg.3614) or (peg.3755).
- L-Serine + CDP-1,2-diisohexadecanoylglycerol → CMP + H+ + Diisohexadecanoylphosphatidylserine in the cytosol. isohexadecanoyl-CDPdiacylglycerol-serine O-phosphatidyltransferase (EC 2.7.8.8), encoded by peg.5076.
- 2 H+ + Diisohexadecanoylphosphatidylserine ⇌ CO2 + Diisohexadecanoylphosphatidylethanolamine in the cytosol. isohexadecanoyl-phosphatidylserine decarboxylase (EC 4.1.1.65), encoded by peg.5077.
- Glycerol-3-phosphate + fa6coa → CoA + 1-isohexadecanoyl-sn-glycerol 3-phosphate in the cytosol. isohexadecanoyl-glycerol-3-phosphate O-acyltransferase (EC 2.3.1.15), encoded by peg.675.
- CoA + 12-methyl-tridecanoyl-ACP ⇌ fa1coa + ACP in the cytosol. 12-methyl-tridecanoyl-ACP:[acyl-carrier-protein] transferase (EC 2.3.1.0), encoded by peg.1636.
- Glycerol-3-phosphate + fa1coa → CoA + 1-isotetradecanoyl-sn-glycerol 3-phosphate in the cytosol. isotetradecanoyl-glycerol-3-phosphate O-acyltransferase (EC 2.3.1.15), encoded by peg.675.
- fa1coa + 1-isotetradecanoyl-sn-glycerol 3-phosphate → CoA + 1,2-diisotetradecanoyl-sn-glycerol 3-phosphate in the cytosol. isotetradecanoyl-1-acylglycerol-3-phosphate O-acyltransferase (EC 2.3.1.51), encoded by (peg.1728) or (peg.224 and peg.225) or (peg.4117) or (peg.674).
- CTP + 1,2-diisotetradecanoyl-sn-glycerol 3-phosphate ⇌ PPi + CDP-1,2-diisotetradecanoylglycerol in the cytosol. isotetradecanoyl-phosphatidate cytidylyltransferase (EC 2.7.7.41), encoded by peg.3984.
- Glycerol-3-phosphate + CDP-1,2-diisotetradecanoylglycerol ⇌ CMP + Diisotetradecanoylphosphatidylglycerophosphate in the cytosol. isotetradecanoyl-CDPdiacylglycerol:sn-glycerol-3-phosphate 3-phosphatidyltransferase (EC 2.7.8.5), encoded by (peg.2447) or (peg.3614) or (peg.3755).
- L-Serine + CDP-1,2-diisotetradecanoylglycerol → CMP + H+ + Diisotetradecanoylphosphatidylserine in the cytosol. isotetradecanoyl-CDPdiacylglycerol-serine O-phosphatidyltransferase (EC 2.7.8.8), encoded by peg.5076.
- 2 H+ + Diisotetradecanoylphosphatidylserine ⇌ CO2 + Diisotetradecanoylphosphatidylethanolamine in the cytosol. isotetradecanoyl-phosphatidylserine decarboxylase (EC 4.1.1.65), encoded by peg.5077.
- CoA + hexadecanoyl-acp ⇌ Palmitoyl-CoA + ACP in the cytosol. hexadecanoyl-ACP:[acyl-carrier-protein] transferase (EC 2.3.1.2), encoded by peg.1636.
- Glycerol-3-phosphate + Palmitoyl-CoA → CoA + 1-hexadecanoyl-sn-glycerol 3-phosphate in the cytosol. palmitoyl-glycerol-3-phosphate O-acyltransferase (EC 2.3.1.15), encoded by peg.675.
- H2O + 1-hexadecanoyl-sn-glycerol 3-phosphate ⇌ H+ + Glycerol-3-phosphate + Palmitate in the cytosol. Lysophospholipase L1 (2-acylglycerophosphotidate, n-C16:0) (periplasm) (EC 3.1.1.5), encoded by (peg.1683) or (peg.2903).
- H2O + 2-tetradecanoyl-sn-glycerol 3-phosphate ⇌ H+ + Glycerol-3-phosphate + Myristic acid in the cytosol. Lysophospholipase L2 (2-acylglycerophosphotidate, n-C14:0) (EC 3.1.1.5), encoded by (peg.1683) or (peg.2903).
- Glycerol-3-phosphate + CDP-1,2-diisoheptadecanoylglycerol ⇌ CMP + Diisoheptadecanoylphosphatidylglycerophosphate in the cytosol. isoheptadecanoyl-CDPdiacylglycerol:sn-glycerol-3-phosphate 3-phosphatidyltransferase (EC 2.7.8.5), encoded by (peg.2447) or (peg.3614) or (peg.3755).
- Glycerol-3-phosphate + fa3coa → CoA + 1-isopentadecanoyl-sn-glycerol 3-phosphate in the cytosol. isopentadecanoyl-glycerol-3-phosphate O-acyltransferase (EC 2.3.1.15), encoded by peg.675.
- fa3coa + 1-isopentadecanoyl-sn-glycerol 3-phosphate → CoA + 1,2-diisopentadecanoyl-sn-glycerol 3-phosphate in the cytosol. isopentadecanoyl-1-acylglycerol-3-phosphate O-acyltransferase (EC 2.3.1.51), encoded by (peg.1728) or (peg.224 and peg.225) or (peg.4117) or (peg.674).
- CTP + 1,2-diisopentadecanoyl-sn-glycerol 3-phosphate ⇌ PPi + CDP-1,2-diisopentadecanoylglycerol in the cytosol. isopentadecanoyl-phosphatidate cytidylyltransferase (EC 2.7.7.41), encoded by peg.3984.
- Glycerol-3-phosphate + CDP-1,2-diisopentadecanoylglycerol ⇌ CMP + Diisopentadecanoylphosphatidylglycerophosphate in the cytosol. isopentadecanoyl-CDPdiacylglycerol:sn-glycerol-3-phosphate 3-phosphatidyltransferase (EC 2.7.8.5), encoded by (peg.2447) or (peg.3614) or (peg.3755).
- L-Serine + CDP-1,2-diisopentadecanoylglycerol → CMP + H+ + Diisopentadecanoylphosphatidylserine in the cytosol. isopentadecanoyl-CDPdiacylglycerol-serine O-phosphatidyltransferase (EC 2.7.8.8), encoded by peg.5076.
- 2 H+ + Diisopentadecanoylphosphatidylserine ⇌ CO2 + Diisopentadecanoylphosphatidylethanolamine in the cytosol. isopentadecanoyl-phosphatidylserine decarboxylase (EC 4.1.1.65), encoded by peg.5077.
- Glycerol-3-phosphate + Ubiquinone-8 → Glycerone-phosphate + Ubiquinol-8 in the cytosol. glycerol-3-phosphate dehydrogenase (ubiquinone-8) (EC 1.1.99.5), encoded by peg.1372.
- D-fructose-1-phosphate ⇌ Glycerone-phosphate + D-Glyceraldehyde in the cytosol. D-Fructose 1-phosphate D-glyceraldehyde-3-phosphate-lyase (EC 4.1.2.13), encoded by peg.5174.
- Glycerol-3-phosphate + CDP-1,2-didodecanoylglycerol ⇌ CMP + Phosphatidylglycerophosphate didodecanoyl in the cytosol. Phosphatidylglycerol synthase (n-C12:0) (EC 2.7.8.5), encoded by (peg.2447) or (peg.3614) or (peg.3755).
- Glycerol-3-phosphate + fa12coa → CoA + 1-anteisoheptadecanoyl-sn-glycerol 3-phosphate in the cytosol. anteisoheptadecanoyl-glycerol-3-phosphate O-acyltransferase (EC 2.3.1.15), encoded by peg.675.
- fa12coa + 1-anteisoheptadecanoyl-sn-glycerol 3-phosphate → CoA + 1,2-dianteisoheptadecanoyl-sn-glycerol 3-phosphate in the cytosol. anteisoheptadecanoyl-1-acylglycerol-3-phosphate O-acyltransferase (EC 2.3.1.51), encoded by (peg.1728) or (peg.224 and peg.225) or (peg.4117) or (peg.674).
- CTP + 1,2-dianteisoheptadecanoyl-sn-glycerol 3-phosphate ⇌ PPi + CDP-1,2-dianteisoheptadecanoylglycerol in the cytosol. anteisoheptadecanoyl-phosphatidate cytidylyltransferase (EC 2.7.7.41), encoded by peg.3984.
- L-Serine + CDP-1,2-dianteisoheptadecanoylglycerol → CMP + H+ + Dianteisoheptadecanoylphosphatidylserine in the cytosol. anteisoheptadecanoyl-CDPdiacylglycerol-serine O-phosphatidyltransferase (EC 2.7.8.8), encoded by peg.5076.
- 2 H+ + Dianteisoheptadecanoylphosphatidylserine ⇌ CO2 + Dianteisoheptadecanoylphosphatidylethanolamine in the cytosol. anteisoheptadecanoyl-phosphatidylserine decarboxylase (EC 4.1.1.65), encoded by peg.5077.
- 40 H2O + 40 ATP + 3.43312e-06 NAD + 3.06711e-06 NADP + 2.97477e-06 CoA + 1.29132e-05 PPi + 2.90259e-06 FAD + 9.23873e-06 Pyridoxal phosphate + 5.69606e-06 S-Adenosyl-L-methionine + 6.56858e-06 AMP + 3.70151e-06 Heme + 4.13223e-05 Mn2+ + 5.15358e-06 GDP + 3.4965e-05 Zn2+ + 4.37063e-06 GTP + 7.05816e-06 CMP + 2.36742e-05 Sulfate + 4.73485e-06 CTP + 5.37288e-06 TPP + 3.6075e-05 Cu2+ + 5.68182e-05 Ca2+ + 5.13031e-06 Tetrahydrofolate + 5.66765e-06 CDP + 6.49351e-05 Cl- + 2.52525e-05 Putrescine + 6.27825e-06 GMP + 3.85208e-05 Co2+ + 1.43935e-06 Calomide + 4.82532e-06 10-Formyltetrahydrofolate + 5.82751e-05 K+ + 6.04449e-06 Riboflavin + 9.4697e-05 Mg + 1.53563e-05 Spermidine + 4.97315e-06 5-Methyltetrahydrofolate + 2.503e-06 Siroheme + 1.42401e-05 Bactoprenyl diphosphate + 4.05844e-05 Fe2+ + 4.05844e-05 fe3 + 9.86497e-07 tcam + 0.025 DNA + 0.05 mRNA + 0.5 Protein + 6.36618e-06 ACP + 3.2375e-06 2-Demethylmenaquinone 8 + 3.1742e-06 Menaquinone 8 + 3.34672e-05 phosphatidylethanolamine dioctadecanoyl + 6.6387e-06 Peptidoglycan polymer (n subunits) + 1.57353e-06 glycerol teichoic acid (n=45), linked, unsubstituted + 1.13852e-06 glycerol teichoic acid (n=45), linked, D-ala substituted + 8.40653e-07 glycerol teichoic acid (n=45), linked, glucose substituted + 3.47705e-05 Diisoheptadecanoylphosphatidylethanolamine + 3.47705e-05 Dianteisoheptadecanoylphosphatidylethanolamine + 2.84803e-06 Stearoyllipoteichoic acid (n=24), linked, unsubstituted + 2.8654e-06 Isoheptadecanoyllipoteichoic acid (n=24), linked, unsubstituted + 2.8654e-06 Anteisoheptadecanoyllipoteichoic acid (n=24), linked, unsubstituted + 1.54653e-06 Stearoyllipoteichoic acid (n=24), linked, glucose substituted + 1.55164e-06 Isoheptadecanoyllipoteichoic acid (n=24), linked, glucose substituted + 1.55164e-06 Anteisoheptadecanoyllipoteichoic acid (n=24), linked, glucose substituted + 1.38621e-06 Stearoyllipoteichoic acid (n=24), linked, N-acetyl-D-glucosamine + 1.39031e-06 Isoheptadecanoyllipoteichoic acid (n=24), linked, N-acetyl-D-glucosamine + 1.39031e-06 Anteisoheptadecanoyllipoteichoic acid (n=24), linked, N-acetyl-D-glucosamine + 2.08063e-06 Stearoyllipoteichoic acid (n=24), linked, D-alanine substituted + 2.08988e-06 Isoheptadecanoyllipoteichoic acid (n=24), linked, D-alanine substituted + 2.08988e-06 Anteisoheptadecanoyllipoteichoic acid (n=24), linked, D-alanine substituted → 40 ADP + 40 Phosphate + 40 H+ + 1.43935e-06 Dimethylbenzimidazole + 1.43935e-06 Cobinamide + Biomass + 6.36618e-06 apo-ACP + 1.01914e-05 Peptidoglycan polymer (n-1 subunits) in the cytosol. Biomass, encoded by BOF.
- H2O + ACP ⇌ Phosphopantetheine + apo-ACP in the cytosol. [Acyl-carrier-protein] 4'-pantetheine-phosphohydrolase (EC 3.1.4.14), encoded by GAP FILLING.
- Prenol-45n teichoic acid + Peptidoglycan polymer (n-1 subunits) ⇌ Undecaprenylphosphate + glycerol teichoic acid (n=45), linked, unsubstituted in the cytosol. Teichoic acid (unsubstituted) export (EC 3.6.3.40), encoded by INITIAL GAP FILLING.
- Undecaprenylphosphate + UDP-N-acetylmuramoyl-L-alanyl-D-glutamyl-6-carboxy-L-lysyl-D-alanyl- D-alanine ⇌ UMP + Undecaprenyl-diphospho-N-acetylmuramoyl-L-alanyl-D-glutamyl-meso-2-6-diaminopimeloyl-D-alanyl-D-alanine in the cytosol. UDPMurAc(oyl-L-Ala-D-gamma-Glu-L-Lys-D-Ala-D-Ala):undecaprenyl- (EC 2.7.8.13), encoded by peg.1776.
- ATP + UMP ⇌ ADP + UDP in the cytosol. ATP:nucleoside-phosphate phosphotransferase (EC 2.7.4.4), encoded by peg.3986.
- Undecaprenylphosphate + UDPMurAc(oyl-L-Ala-D-gamma-Glu-L-Lys-D-Ala-D-Ala) ⇌ UMP + MurAc(oyl-L-Ala-D-gamma-Glu-L-Lys-D-Ala-D-Ala)-diphospho- undecaprenol in the cytosol. UDPMurAc(oyl-L-Ala-D-gamma-Glu-L-Lys-D-Ala-D-Ala):undecaprenyl- (EC 2.7.8.13), encoded by peg.1776.
- UDP-N-acetylglucosamine + Undecaprenylphosphate ⇌ UMP + Undecaprenyl diphospho N-acetyl-glucosamine in the cytosol. UDP-N-acetylglucosamine:undecaprenylphosphate N-acetylglucosamine -1-phosphate transferase (EC 2.7.8.33), encoded by peg.1092.
- H2O + 30 UDP-glucose + 30 UDP-N-acetyl-D-galactosamine ⇌ 30 UDP + 30 UMP + tcam in the cytosol. TECA4S, encoded by INITIAL GAP FILLING.
- UDP-N-acetyl-D-mannosamine + Undecaprenyl diphospho N-acetyl-glucosamine ⇌ UDP + N-Acetyl-beta-D-mannosaminyl-1,4-N-acetyl-D- glucosaminyldiphosphoundecaprenol in the cytosol. UDP-N-acetyl-D-mannosamine:N-acetyl-beta-D- (EC 2.4.1.187), encoded by INITIAL GAP FILLING.
- 45 CDPglycerol + N-Acetyl-beta-D-mannosaminyl-1,4-N-acetyl-D- glucosaminyldiphosphoundecaprenol ⇌ 45 CMP + Prenol-45n teichoic acid in the cytosol. CDP-glycerol:poly(glycerophosphate) glycerophosphotransferase (EC 2.7.8.12), encoded by INITIAL GAP FILLING.
- 45 ATP + 45 D-Alanine + Prenol-45n teichoic acid → 45 PPi + 45 AMP + Prenol-45n teichoic acid-alanine substituted in the cytosol. D-alanine-poly(phosphoribitol) ligase (EC 6.1.1.13), encoded by INITIAL GAP FILLING.
- Prenol-45n teichoic acid-alanine substituted + Peptidoglycan polymer (n-1 subunits) ⇌ Undecaprenylphosphate + glycerol teichoic acid (n=45), linked, D-ala substituted in the cytosol. Teichoic acid (D-alanine substituted) export (EC 3.6.3.40), encoded by INITIAL GAP FILLING.
- Prenol-45n teichoic acid-glucose substituted + Peptidoglycan polymer (n-1 subunits) ⇌ Undecaprenylphosphate + glycerol teichoic acid (n=45), linked, glucose substituted in the cytosol. Teichoic acid (glucose substituted) export (EC 3.6.3.40), encoded by INITIAL GAP FILLING.
- 45 UDP-glucose + Prenol-45n teichoic acid ⇌ 45 UDP + Prenol-45n teichoic acid-glucose substituted in the cytosol. Poly(glycerol-phosphate) alpha-glucosyltransferase (EC 2.4.1.52), encoded by INITIAL GAP FILLING.
- UDP-N-acetylglucosamine + MurAc(oyl-L-Ala-D-gamma-Glu-L-Lys-D-Ala-D-Ala)-diphospho- undecaprenol ⇌ UDP + Undecaprenyl-diphospho-N-acetylmuramoyl-(N-acetylglucosamine)-L-alanyl-gamma-D-glutamyl-L-lysyl-D-alanyl-D-alanine in the cytosol. UDP-N-acetylglucosamine-N-acetylmuramyl-(pentapeptide)pyrophosphoryl-undecaprenol N-acetylglucosamine transferase (EC 2.4.1.227), encoded by peg.1779.
- ATP + NH3 + Undecaprenyl-diphospho-N-acetylmuramoyl-(N-acetylglucosamine)-L-alanyl-gamma-D-glutamyl-L-lysyl-D-alanyl-D-alanine → ADP + Phosphate + H+ + Undecaprenyl-diphospho-N-acetylmuramoyl-(N-acetylglucosamine)-L-alanyl-D-isoglutaminyl-L-lysyl-D-alanyl-D-alanine in the cytosol. Undecaprenyl-diphospho-N-acetylmuramoyl-(N-acetylglucosamine)- (EC 6.3.1.2), encoded by (peg.1678) or (peg.1685) or (peg.2094).
- UDP-N-acetylglucosamine + Undecaprenyl-diphospho-N-acetylmuramoyl-L-alanyl-D-glutamyl-meso-2-6-diaminopimeloyl-D-alanyl-D-alanine ⇌ UDP + Undecaprenyl-diphospho-N-acetylmuramoyl--N-acetylglucosamine-L-ala-D-glu-meso-2-6-diaminopimeloyl-D-ala-D-ala in the cytosol. UDP-N-acetylglucosamine-N-acetylmuramyl-(pentapeptide)pyrophosphoryl-undecaprenol N-acetylglucosamine transferase (EC 2.4.1.227), encoded by peg.1779.
- ATP + NH3 + Undecaprenyl-diphospho-N-acetylmuramoyl--N-acetylglucosamine-L-ala-D-glu-meso-2-6-diaminopimeloyl-D-ala-D-ala → ADP + Phosphate + H+ + Undecaprenyl-diphospho-N-acetylmuramoyl-(N-acetylglucosamine)-L-alanyl-D-glutaminyl-meso-2,6-diaminopimeloyl-D-alanyl-D-alanine in the cytosol. Undecaprenyl-diphospho-N-acetylmuramoyl-(N-acetylglucosamine)- (EC 6.3.1.2), encoded by (peg.1678) or (peg.1685) or (peg.2094).
- Undecaprenyl-diphospho-N-acetylmuramoyl--N-acetylglucosamine-L-ala-D-glu-meso-2-6-diaminopimeloyl-D-ala-D-ala + Peptidoglycan polymer (n-1 subunits) ⇌ Bactoprenyl diphosphate + Peptidoglycan polymer (n subunits) in the cytosol. Peptidoglycan subunit synthesis, encoded by INITIAL GAP FILLING.
- Glycerol-3-phosphate + CDP-1,2-dianteisoheptadecanoylglycerol ⇌ CMP + Dianteisoheptadecanoylphosphatidylglycerophosphate in the cytosol. anteisoheptadecanoyl-CDPdiacylglycerol:sn-glycerol-3-phosphate 3-phosphatidyltransferase (EC 2.7.8.5), encoded by (peg.2447) or (peg.3614) or (peg.3755).
- H2O + 1,2-dianteisoheptadecanoyl-sn-glycerol 3-phosphate → Phosphate + H+ + 1,2-Dianteisoheptadecanoyl-sn-glycerol in the cytosol. anteisoheptadecanoyl-phosphatidic acid phosphatase (EC 3.1.3.4), encoded by GAP FILLING.
- UDP-glucose + 1,2-Dianteisoheptadecanoyl-sn-glycerol ⇌ UDP + Monoglucosyl-1,2 dianteisoheptadecanoylglycerol in the cytosol. anteisoheptadecanoyl-UDP-glucosyltransferase (monoglucosyl), encoded by INITIAL GAP FILLING.
- UDP-glucose + Monoglucosyl-1,2 dianteisoheptadecanoylglycerol ⇌ UDP + Diglucosyl-1,2 dianteisoheptadecanoylglycerol in the cytosol. anteisoheptadecanoyl-UDP-glucosyltransferase (diglucosyl), encoded by INITIAL GAP FILLING.
- 24 CDPglycerol + Diglucosyl-1,2 dianteisoheptadecanoylglycerol ⇌ 24 CMP + Anteisoheptadecanoyllipoteichoic acid (n=24), linked, unsubstituted in the cytosol. anteisoheptadecanoyl-lipoteichoic acid synthesis (n=24), linked, unsubstituted (EC 2.7.8.12), encoded by INITIAL GAP FILLING.
- 24 UDP-N-acetylglucosamine + Anteisoheptadecanoyllipoteichoic acid (n=24), linked, unsubstituted ⇌ 24 UDP + Anteisoheptadecanoyllipoteichoic acid (n=24), linked, N-acetyl-D-glucosamine in the cytosol. anteisoheptadecanoyl-lipoteichoic acid synthesis (n=24), linked, N-acetylglucosamine substituted (EC 2.7.8.-), encoded by peg.1092.
- 24 UDP-glucose + Anteisoheptadecanoyllipoteichoic acid (n=24), linked, unsubstituted ⇌ 24 UDP + Anteisoheptadecanoyllipoteichoic acid (n=24), linked, glucose substituted in the cytosol. anteisoheptadecanoyl-lipoteichoic acid synthesis (n=24), linked, glucose substituted (EC 2.4.1.52), encoded by INITIAL GAP FILLING.
- 24 ATP + 24 D-Alanine + Anteisoheptadecanoyllipoteichoic acid (n=24), linked, unsubstituted → 24 PPi + 24 AMP + Anteisoheptadecanoyllipoteichoic acid (n=24), linked, D-alanine substituted in the cytosol. anteisoheptadecanoyl-lipoteichoic acid synthesis (n=24), unlinked, D-alanine substituted, encoded by INITIAL GAP FILLING.
- H2O + 1-dodecanoyl-sn-glycerol 3-phosphate ⇌ H+ + Glycerol-3-phosphate + ddca in the cytosol. Lysophospholipase L1 (2-acylglycerophosphotidate, n-C12:0) (periplasm) (EC 3.1.1.5), encoded by (peg.1683) or (peg.2903).
- H2O + 2-octadecanoyl-sn-glycerol 3-phosphate ⇌ H+ + Glycerol-3-phosphate + ocdca in the cytosol. Lysophospholipase L2 (2-acylglycerophosphotidate, n-C18:0) (EC 3.1.1.5), encoded by (peg.1683) or (peg.2903).
- Glycerol-3-phosphate + Myristoyl-CoA → CoA + 1-tetradecanoyl-sn-glycerol 3-phosphate in the cytosol. myristoyl-glycerol-3-phosphate O-acyltransferase (EC 2.3.1.15), encoded by peg.675.
- Myristoyl-CoA + 1-tetradecanoyl-sn-glycerol 3-phosphate → CoA + 1,2-ditetradecanoyl-sn-glycerol 3-phosphate in the cytosol. myristoyl-1-acylglycerol-3-phosphate O-acyltransferase (EC 2.3.1.51), encoded by (peg.1728) or (peg.224 and peg.225) or (peg.4117) or (peg.674).
- CTP + 1,2-ditetradecanoyl-sn-glycerol 3-phosphate ⇌ PPi + CDP-1,2-ditetradecanoylglycerol in the cytosol. CDP-diacylglycerol synthetase (n-C14:0) (EC 2.7.7.41), encoded by peg.3984.
- L-Serine + CDP-1,2-ditetradecanoylglycerol → CMP + H+ + phosphatidylserine ditetradecanoyl in the cytosol. Phosphatidylserine syntase (n-C14:0) (EC 2.7.8.8), encoded by peg.5076.
- 2 H+ + phosphatidylserine ditetradecanoyl ⇌ CO2 + phosphatidylethanolamine ditetradecanoyl in the cytosol. Phosphatidylserine decarboxylase (n-C14:0) (EC 4.1.1.65), encoded by peg.5077.
- Glycerol-3-phosphate + CDP-1,2-ditetradecanoylglycerol ⇌ CMP + Phosphatidylglycerophosphate ditetradecanoyl in the cytosol. Phosphatidylglycerol synthase (n-C14:0) (EC 2.7.8.5), encoded by (peg.2447) or (peg.3614) or (peg.3755).
- H2O + 1-tetradecanoyl-sn-glycerol 3-phosphate ⇌ H+ + Glycerol-3-phosphate + Myristic acid in the cytosol. Lysophospholipase L1 (2-acylglycerophosphotidate, n-C14:0) (periplasm) (EC 3.1.1.5), encoded by (peg.1683) or (peg.2903).
- Glycerol-3-phosphate + Palmitoyl-ACP → ACP + 1-hexadecanoyl-sn-glycerol 3-phosphate in the cytosol. glycerol-3-phosphate acyltransferase (C16:0) (EC 2.3.1.15), encoded by peg.675.
- CoA + 13-methyl-tetra-decanoyl-ACP ⇌ fa3coa + ACP in the cytosol. 13-methyl-tetra-decanoyl-ACP:[acyl-carrier-protein] transferase (EC 2.3.1.0), encoded by peg.1636.
- CoA + 12-methyl-tetra-decanoyl-ACP ⇌ fa4coa + ACP in the cytosol. 12-methyl-tetra-decanoyl-ACP:[acyl-carrier-protein] transferase (EC 2.3.1.0), encoded by peg.1636.
- Glycerol-3-phosphate + fa4coa → CoA + 1-anteisopentadecanoyl-sn-glycerol 3-phosphate in the cytosol. anteisopentadecanoyl-glycerol-3-phosphate O-acyltransferase (EC 2.3.1.15), encoded by peg.675.
- fa4coa + 1-anteisopentadecanoyl-sn-glycerol 3-phosphate → CoA + 1,2-dianteisopentadecanoyl-sn-glycerol 3-phosphate in the cytosol. anteisopentadecanoyl-1-acylglycerol-3-phosphate O-acyltransferase (EC 2.3.1.51), encoded by (peg.1728) or (peg.224 and peg.225) or (peg.4117) or (peg.674).
- CTP + 1,2-dianteisopentadecanoyl-sn-glycerol 3-phosphate ⇌ PPi + CDP-1,2-dianteisopentadecanoylglycerol in the cytosol. anteisopentadecanoyl-phosphatidate cytidylyltransferase (EC 2.7.7.41), encoded by peg.3984.
- L-Serine + CDP-1,2-dianteisopentadecanoylglycerol → CMP + H+ + Dianteisopentadecanoylphosphatidylserine in the cytosol. anteisopentadecanoyl-CDPdiacylglycerol-serine O-phosphatidyltransferase (EC 2.7.8.8), encoded by peg.5076.
- 2 H+ + Dianteisopentadecanoylphosphatidylserine ⇌ CO2 + Dianteisopentadecanoylphosphatidylethanolamine in the cytosol. anteisopentadecanoyl-phosphatidylserine decarboxylase (EC 4.1.1.65), encoded by peg.5077.
- Glycerol-3-phosphate + CDP-1,2-dianteisopentadecanoylglycerol ⇌ CMP + Dianteisopentadecanoylphosphatidylglycerophosphate in the cytosol. anteisopentadecanoyl-CDPdiacylglycerol:sn-glycerol-3-phosphate 3-phosphatidyltransferase (EC 2.7.8.5), encoded by (peg.2447) or (peg.3614) or (peg.3755).
- 2-Methylbutyryl-CoA + ACP ⇌ CoA + 2-methylbutyryl-ACP in the cytosol. 2-methylbutanoyl-CoA:[acyl-carrier-protein] transferase (EC 2.3.1.0), encoded by peg.1636.
- H+ + Malonyl-acyl-carrierprotein- + 2-methylbutyryl-ACP → CO2 + ACP + 4-methyl-3-oxo-hexanoyl-ACP in the cytosol. 4-methyl-3-oxo-hexanoyl-ACP:malonyl-[acyl-carrier-protein] C-acyltransferase (decarboxylating) (EC 2.3.1.0), encoded by (peg.1469 and peg.1638) or (peg.1469 and peg.1913) or (peg.1638 and peg.3374) or (peg.1638 and peg.4786) or (peg.1638 and peg.5078) or (peg.1638 and peg.5186) or (peg.1638 and peg.5306) or (peg.1913 and peg.3374) or (peg.1913 and peg.4786) or (peg.1913 and peg.5078) or (peg.1913 and peg.5186) or (peg.1913 and peg.5306).
- CoA + Myristoyl-ACP ⇌ Myristoyl-CoA + ACP in the cytosol. tetradecanoyl-ACP:[acyl-carrier-protein] transferase (EC 2.3.1.1), encoded by peg.1636.
- CoA + 14-methyl-hexa-decanoyl-ACP ⇌ fa12coa + ACP in the cytosol. 14-methyl-hexa-decanoyl-ACP:[acyl-carrier-protein] transferase (EC 2.3.1.0), encoded by peg.1636.
- CoA + 15-methyl-hexa-decanoyl-ACP ⇌ fa11coa + ACP in the cytosol. 15-methyl-hexa-decanoyl-ACP:[acyl-carrier-protein] transferase (EC 2.3.1.0), encoded by peg.1636.
- fa11coa + 1-isoheptadecanoyl-sn-glycerol 3-phosphate → CoA + 1,2-diisoheptadecanoyl-sn-glycerol 3-phosphate in the cytosol. isoheptadecanoyl-1-acylglycerol-3-phosphate O-acyltransferase (EC 2.3.1.51), encoded by (peg.1728) or (peg.224 and peg.225) or (peg.4117) or (peg.674).
- CTP + 1,2-diisoheptadecanoyl-sn-glycerol 3-phosphate ⇌ PPi + CDP-1,2-diisoheptadecanoylglycerol in the cytosol. isoheptadecanoyl-phosphatidate cytidylyltransferase (EC 2.7.7.41), encoded by peg.3984.
- L-Serine + CDP-1,2-diisoheptadecanoylglycerol → CMP + H+ + Diisoheptadecanoylphosphatidylserine in the cytosol. isoheptadecanoyl-CDPdiacylglycerol-serine O-phosphatidyltransferase (EC 2.7.8.8), encoded by peg.5076.
- 2 H+ + Diisoheptadecanoylphosphatidylserine ⇌ CO2 + Diisoheptadecanoylphosphatidylethanolamine in the cytosol. isoheptadecanoyl-phosphatidylserine decarboxylase (EC 4.1.1.65), encoded by peg.5077.
- ATP + 1,2-Diisoheptadecanoyl-sn-glycerol ⇌ ADP + 1,2-diisoheptadecanoyl-sn-glycerol 3-phosphate in the cytosol. isoheptadecanoyl-Diacylglycerol kinase (EC 2.7.1.107), encoded by GAP FILLING.
- Glycerol-3-phosphate + fa11coa → CoA + 1-isoheptadecanoyl-sn-glycerol 3-phosphate in the cytosol. isoheptadecanoyl-glycerol-3-phosphate O-acyltransferase (EC 2.3.1.15), encoded by peg.675.
- CoA + Octodecanoyl-ACP ⇌ strcoa + ACP in the cytosol. stearyl-ACP:[acyl-carrier-protein] transferase (EC 2.3.1.3), encoded by peg.1636.
- strcoa + 1-octadecanoyl-sn-glycerol 3-phosphate → CoA + 1,2-dioctadecanoyl-sn-glycerol 3-phosphate in the cytosol. stearoyl-1-acylglycerol-3-phosphate O-acyltransferase (EC 2.3.1.51), encoded by (peg.1728) or (peg.224 and peg.225) or (peg.4117) or (peg.674).
- CTP + 1,2-dioctadecanoyl-sn-glycerol 3-phosphate ⇌ PPi + CDP-1,2-dioctadecanoylglycerol in the cytosol. CDP-diacylglycerol synthetase (n-C18:0) (EC 2.7.7.41), encoded by peg.3984.
- L-Serine + CDP-1,2-dioctadecanoylglycerol → CMP + H+ + phosphatidylserine dioctadecanoyl in the cytosol. Phosphatidylserine syntase (n-C18:0) (EC 2.7.8.8), encoded by peg.5076.
- 2 H+ + phosphatidylserine dioctadecanoyl ⇌ CO2 + phosphatidylethanolamine dioctadecanoyl in the cytosol. Phosphatidylserine decarboxylase (n-C18:0) (EC 4.1.1.65), encoded by peg.5077.
- H2O + 1,2-dioctadecanoyl-sn-glycerol 3-phosphate → Phosphate + H+ + 1,2-Diacyl-sn-glycerol dioctadecanoyl in the cytosol. Phosphatidate phosphatase (n-C18:0) (EC 3.1.3.4), encoded by GAP FILLING.
- UDP-glucose + 1,2-Diacyl-sn-glycerol dioctadecanoyl ⇌ UDP + Monoglucosyl-1,2 distearoylglycerol in the cytosol. stearoyl-UDP-glucosyltransferase (monoglucosyl), encoded by INITIAL GAP FILLING.
- UDP-glucose + Monoglucosyl-1,2 distearoylglycerol ⇌ UDP + Diglucosyl-1,2 distearoylglycerol in the cytosol. stearoyl-UDP-glucosyltransferase (diglucosyl), encoded by INITIAL GAP FILLING.
- 24 CDPglycerol + Diglucosyl-1,2 distearoylglycerol ⇌ 24 CMP + Stearoyllipoteichoic acid (n=24), linked, unsubstituted in the cytosol. stearoyl-lipoteichoic acid synthesis (n=24), linked, unsubstituted (EC 2.7.8.12), encoded by INITIAL GAP FILLING.
- 24 UDP-N-acetylglucosamine + Stearoyllipoteichoic acid (n=24), linked, unsubstituted ⇌ 24 UDP + Stearoyllipoteichoic acid (n=24), linked, N-acetyl-D-glucosamine in the cytosol. stearoyl-lipoteichoic acid synthesis (n=24), linked, N-acetylglucosamine substituted (EC 2.7.8.-), encoded by peg.1092.
- 24 UDP-glucose + Stearoyllipoteichoic acid (n=24), linked, unsubstituted ⇌ 24 UDP + Stearoyllipoteichoic acid (n=24), linked, glucose substituted in the cytosol. stearoyl-lipoteichoic acid synthesis (n=24), linked, glucose substituted (EC 2.4.1.52), encoded by INITIAL GAP FILLING.
- 24 ATP + 24 D-Alanine + Stearoyllipoteichoic acid (n=24), linked, unsubstituted → 24 PPi + 24 AMP + Stearoyllipoteichoic acid (n=24), linked, D-alanine substituted in the cytosol. stearoyl-lipoteichoic acid synthesis (n=24), unlinked, D-alanine substituted, encoded by INITIAL GAP FILLING.
- Glycerol-3-phosphate + strcoa → CoA + 1-octadecanoyl-sn-glycerol 3-phosphate in the cytosol. stearoyl-glycerol-3-phosphate O-acyltransferase (EC 2.3.1.15), encoded by peg.675.
- H2O + 1-octadecanoyl-sn-glycerol 3-phosphate ⇌ H+ + Glycerol-3-phosphate + ocdca in the cytosol. Lysophospholipase L1 (2-acylglycerophosphotidate, n-C18:0) (periplasm) (EC 3.1.1.5), encoded by (peg.1683) or (peg.2903).
- Glycerol-3-phosphate + CDP-1,2-dihexadecanoylglycerol ⇌ CMP + Phosphatidylglycerophosphate dihexadecanoyl in the cytosol. Phosphatidylglycerol synthase (n-C16:0) (EC 2.7.8.5), encoded by (peg.2447) or (peg.3614) or (peg.3755).
- H2O + 2-octadecanoyl-sn-glycerol 3-phosphate ⇌ H+ + Glycerol-3-phosphate + ocdca_C18H35O2 in the cytosol. Lysophospholipase L2 (2-acylglycerophosphotidate, n-C18:0) (EC 3.1.1.5), encoded by (peg.1683) or (peg.2903).
- Glycerol-3-phosphate + Tetradecenoyl-ACP → ACP + 1-tetradec-7-enoyl-sn-glycerol 3-phosphate in the cytosol. glycerol-3-phosphate acyltransferase (C14:1) (EC 2.3.1.15), encoded by peg.675.
- Tetradecenoyl-ACP + 1-tetradec-7-enoyl-sn-glycerol 3-phosphate → ACP + 1,2-ditetradec-7-enoyl-sn-glycerol 3-phosphate in the cytosol. 1-tetradec-7-enoyl-sn-glycerol 3-phosphate O-acyltransferase (n-C14:1) (EC 2.3.1.51), encoded by (peg.1728) or (peg.224 and peg.225) or (peg.4117) or (peg.674).
- CTP + 1,2-ditetradec-7-enoyl-sn-glycerol 3-phosphate ⇌ PPi + CDP-1,2-ditetradec-7-enoylglycerol in the cytosol. CDP-diacylglycerol synthetase (n-C14:1) (EC 2.7.7.41), encoded by peg.3984.
- L-Serine + CDP-1,2-ditetradec-7-enoylglycerol → CMP + H+ + phosphatidylserine ditetradec-7-enoyl in the cytosol. Phosphatidylserine syntase (n-C14:1) (EC 2.7.8.8), encoded by peg.5076.